Pathway: Atrazine degradation - Dietzia sp. oral taxon 368
KEGG pathway dit00791
Organism: Dietzia sp. oral taxon 368 (Prokaryotes > Bacteria > Actinomycetota > Dietzia)
Projected from a reference pathway through KEGG orthologs, so not all of it need apply to this organism.
Class: Metabolism > Xenobiotics biodegradation and metabolism

## Reactions
  Urea => CO2. Urea + H2O <=> CO2 + 2 Ammonia (R00131, EC 3.5.1.5). Catalysed by urease: C3V38_02865; urease subunit gamma: C3V38_02875.
  Urea => Urea-1-carboxylate. ATP + Urea + HCO3- <=> ADP + Orthophosphate + Urea-1-carboxylate (R00774, EC 6.3.4.6). Catalysed by urea/guanidine carboxylase: C3V38_06975.
  Urea-1-carboxylate => CO2. Urea-1-carboxylate + H2O <=> 2 CO2 + 2 Ammonia (R00005, EC 3.5.1.54). Catalysed by allophanate hydrolase: atzF (C3V38_06980).
  Urea => HCO3-. Urea + 2 H2O <=> HCO3- + 2 Ammonia (R13420, EC 3.5.1.5). Catalysed by urease: C3V38_02865; urease subunit gamma: C3V38_02875.
  ATP + Guanidine + HCO3- <=> ADP + Orthophosphate + Carboxyguanidine (R13626, EC 6.3.4.26). Catalysed by urea/guanidine carboxylase: C3V38_06975.
